# Biosynthesis of secondary metabolites - Microcoleus vaginatus (part 3 of 3)
KEGG pathway mvag01110
Organism: Microcoleus vaginatus (Prokaryotes > Bacteria > Cyanobacteriota > Microcoleus)
The steps and any description are KEGG's general ones. This genome's genes are matched to them by orthology.

Further reactions:
* Ammonia <=> L-Glutamine. L-Glutamine + H2O <=> L-Glutamate + Ammonia (R00256, EC 3.5.1.2, 6.3.5.5). Catalysed by glutaminase: glsA (D0A34_08325); carbamoyl-phosphate synthase large subunit: D0A34_08215; carbamoyl-phosphate synthase small subunit: D0A34_18085; phosphoribosylformylglycinamidine synthase subunit PurQ / glutaminase: purQ (D0A34_02500).
* L-Proline <=> (S)-1-Pyrroline-5-carboxylate. L-Proline + NAD+ <=> (S)-1-Pyrroline-5-carboxylate + NADH + H+ (R01248, EC 1.5.1.2). Catalysed by pyrroline-5-carboxylate reductase: proC (D0A34_00960).
* L-Proline <=> (S)-1-Pyrroline-5-carboxylate. L-Proline + NADP+ <=> (S)-1-Pyrroline-5-carboxylate + NADPH + H+ (R01251, EC 1.5.1.2). Catalysed by pyrroline-5-carboxylate reductase: proC.
* L-Proline <=> (S)-1-Pyrroline-5-carboxylate. L-Proline + Quinone <=> (S)-1-Pyrroline-5-carboxylate + Hydroquinone (R01253, EC 1.5.5.2). Catalysed by RHH-type transcriptional regulator, proline utilization regulon repressor / proline dehydrogenase / delta 1-pyrroline-5-carboxylate dehydrogenase: pruA (D0A34_07115).
* ATP + Glycerol <=> ADP + sn-Glycerol 3-phosphate (R00847, EC 2.7.1.30). Catalysed by glycerol kinase: glpK (D0A34_19375).
* Links D-Glyceraldehyde and D-Glycerate. D-Glyceraldehyde + NAD+ + H2O <=> D-Glycerate + NADH + H+ (R01752, EC 1.2.1.3). Catalysed by aldehyde dehydrogenase (NAD+): D0A34_26610.
* Links Triacylglycerol and 1,2-Diacyl-sn-glycerol. Triacylglycerol + H2O <=> 1,2-Diacyl-sn-glycerol + Fatty acid (R02250, EC 3.1.1.3). Catalysed by triacylglycerol lipase: D0A34_22060, D0A34_22065.
* Phosphatidate <=> CDP-diacylglycerol. CTP + Phosphatidate <=> Diphosphate + CDP-diacylglycerol (R01799, EC 2.7.7.41). Catalysed by phosphatidate cytidylyltransferase: D0A34_06125.
* Phosphatidate <=> 1-Acyl-sn-glycerol 3-phosphate. Phosphatidate + CoA <=> 1-Acyl-sn-glycerol 3-phosphate + Acyl-CoA (R02241, EC 2.3.1.51). Catalysed by 1-acyl-sn-glycerol-3-phosphate acyltransferase: D0A34_09205.
* 1,2-Diacyl-sn-glycerol <=> Phosphatidate. ATP + 1,2-Diacyl-sn-glycerol <=> ADP + Phosphatidate (R02240, EC 2.7.1.107). Catalysed by diacylglycerol kinase (ATP): D0A34_24835.
* Links Triacylglycerol and 1,2-Diacyl-sn-glycerol. Triacylglycerol + CoA <=> 1,2-Diacyl-sn-glycerol + Acyl-CoA (R02251, EC 2.3.1.20). Catalysed by diacylglycerol/phytol O-acyltransferase: D0A34_05945.
* ADP <=> ATP. ATP + NDP <=> ADP + Nucleoside triphosphate (R00331, EC 2.7.4.6). Catalysed by nucleoside-diphosphate kinase: D0A34_07345.
* L-Glutamate 5-semialdehyde <=> L-Glutamyl 5-phosphate. L-Glutamate 5-semialdehyde + Orthophosphate + NADP+ <=> L-Glutamyl 5-phosphate + NADPH + H+ (R03313, EC 1.2.1.41). Catalysed by glutamate-5-semialdehyde dehydrogenase: D0A34_00755, D0A34_16420.
* N-Acetyl-L-glutamate 5-semialdehyde <=> N-Acetyl-L-glutamate 5-phosphate. N-Acetyl-L-glutamate 5-semialdehyde + Orthophosphate + NADP+ <=> N-Acetyl-L-glutamate 5-phosphate + NADPH + H+ (R03443, EC 1.2.1.38). Catalysed by N-acetyl-gamma-glutamyl-phosphate reductase: D0A34_04305.
* S-Adenosylmethioninamine + Putrescine <=> Spermidine. S-Adenosylmethioninamine + Putrescine <=> 5'-Methylthioadenosine + Spermidine (R01920, EC 2.5.1.16). Catalysed by spermidine synthase: D0A34_11920, D0A34_12990.
* L-Ornithine <=> L-Proline. L-Ornithine <=> L-Proline + Ammonia (R00671, EC 4.3.1.12). Catalysed by arginine dihydrolase / ornithine cyclodeaminase: D0A34_09455.
* sn-Glycerol 3-phosphate <=> Glycerone phosphate. sn-Glycerol 3-phosphate + NAD+ <=> Glycerone phosphate + NADH + H+ (R00842, EC 1.1.1.94). Catalysed by glycerol-3-phosphate dehydrogenase (NAD(P)+): D0A34_05120.
* sn-Glycerol 3-phosphate <=> Glycerone phosphate. sn-Glycerol 3-phosphate + NADP+ <=> Glycerone phosphate + NADPH + H+ (R00844, EC 1.1.1.94). Catalysed by glycerol-3-phosphate dehydrogenase (NAD(P)+): D0A34_05120.
* sn-Glycerol 3-phosphate <=> 1-Acyl-sn-glycerol 3-phosphate. Acyl phosphate + sn-Glycerol 3-phosphate <=> 1-Acyl-sn-glycerol 3-phosphate + Orthophosphate (R12241, EC 2.3.1.275). Catalysed by acyl phosphate:glycerol-3-phosphate acyltransferase: plsY (D0A34_00980).
* D-Ribulose 5-phosphate <=> D-Xylulose 5-phosphate (R01529, EC 5.1.3.1). Catalysed by ribulose-phosphate 3-epimerase: D0A34_23035.
* 2-Polyprenyl-6-methoxyphenol <=> 2-Polyprenyl-6-methoxy-1,4-benzoquinone. 2-Polyprenyl-6-methoxyphenol + Oxygen <=> 2-Polyprenyl-6-methoxy-1,4-benzoquinone + H2O (R08773, EC 1.14.13.-). Catalysed by 2-octaprenyl-6-methoxyphenol hydroxylase: D0A34_18935.
* D-Fructose 6-phosphate <=> D-Fructose 1,6-bisphosphate. ATP + D-Fructose 6-phosphate <=> ADP + D-Fructose 1,6-bisphosphate (R00756, EC 2.7.1.11). Catalysed by ATP-dependent phosphofructokinase / diphosphate-dependent phosphofructokinase: D0A34_27065.
* D-Fructose 1,6-bisphosphate <=> Glycerone phosphate + D-Glyceraldehyde 3-phosphate (R01068, EC 4.1.2.13). Catalysed by fructose-bisphosphate aldolase, class II: fba (D0A34_03695); fructose-bisphosphate aldolase, class I: D0A34_14300.
* D-Glyceraldehyde 3-phosphate <=> Glycerone phosphate (R01015, EC 5.3.1.1). Catalysed by triosephosphate isomerase (TIM): D0A34_09115.
* D-Glyceraldehyde 3-phosphate <=> 3-Phospho-D-glyceroyl phosphate. D-Glyceraldehyde 3-phosphate + Orthophosphate + NAD+ <=> 3-Phospho-D-glyceroyl phosphate + NADH + H+ (R01061, EC 1.2.1.12, 1.2.1.59). Catalysed by glyceraldehyde 3-phosphate dehydrogenase (phosphorylating): gap (D0A34_22600); glyceraldehyde-3-phosphate dehydrogenase (NAD(P)+) (phosphorylating): D0A34_01280.
* D-Glyceraldehyde 3-phosphate <=> 3-Phospho-D-glyceroyl phosphate. D-Glyceraldehyde 3-phosphate + Orthophosphate + NADP+ <=> 3-Phospho-D-glyceroyl phosphate + NADPH + H+ (R01063, EC 1.2.1.59). Catalysed by glyceraldehyde-3-phosphate dehydrogenase (NAD(P)+) (phosphorylating): D0A34_01280.
* D-Glyceraldehyde 3-phosphate + D-Fructose 6-phosphate <=> D-Erythrose 4-phosphate + D-Xylulose 5-phosphate. D-Fructose 6-phosphate + D-Glyceraldehyde 3-phosphate <=> D-Erythrose 4-phosphate + D-Xylulose 5-phosphate (R01067, EC 2.2.1.1). Catalysed by transketolase: tkt (D0A34_22740).
* D-Glyceraldehyde 3-phosphate + Sedoheptulose 7-phosphate <=> D-Xylulose 5-phosphate + D-Ribose 5-phosphate. Sedoheptulose 7-phosphate + D-Glyceraldehyde 3-phosphate <=> D-Ribose 5-phosphate + D-Xylulose 5-phosphate (R01641, EC 2.2.1.1). Catalysed by transketolase: tkt.
* D-Ribose 5-phosphate <=> 5-Phospho-alpha-D-ribose 1-diphosphate. ATP + D-Ribose 5-phosphate <=> AMP + 5-Phospho-alpha-D-ribose 1-diphosphate (R01049, EC 2.7.6.1). Catalysed by ribose-phosphate pyrophosphokinase: D0A34_19640.
* D-Ribose 5-phosphate <=> D-Ribulose 5-phosphate (R01056, EC 5.3.1.6). Catalysed by ribose 5-phosphate isomerase A: rpiA (D0A34_06210).
* D-Glyceraldehyde 3-phosphate + Sedoheptulose 7-phosphate <=> D-Erythrose 4-phosphate + D-Fructose 6-phosphate. Sedoheptulose 7-phosphate + D-Glyceraldehyde 3-phosphate <=> D-Erythrose 4-phosphate + D-Fructose 6-phosphate (R08575, EC 2.2.1.2). Catalysed by transaldolase: tal (D0A34_17535), D0A34_24340.
* D-Fructose 6-phosphate <=> D-Fructose 1,6-bisphosphate. D-Fructose 1,6-bisphosphate + H2O <=> D-Fructose 6-phosphate + Orthophosphate (R00762, EC 3.1.3.11). Catalysed by fructose-1,6-bisphosphatase I: D0A34_17530; fructose-1,6-bisphosphatase II / sedoheptulose-1,7-bisphosphatase: glpX (D0A34_13185).
* D-Fructose 6-phosphate <=> D-Fructose 1,6-bisphosphate. Diphosphate + D-Fructose 6-phosphate <=> Orthophosphate + D-Fructose 1,6-bisphosphate (R00764, EC 2.7.1.90). Catalysed by ATP-dependent phosphofructokinase / diphosphate-dependent phosphofructokinase: D0A34_27065.
* 2-Oxoadipate <=> Glutaryl-CoA. 2-Oxoadipate + CoA + NAD+ <=> Glutaryl-CoA + CO2 + NADH + H+ (R01933, EC 1.2.1.-). Catalysed by dihydrolipoyl dehydrogenase: lpdA.
* Indole <=> L-Tryptophan. L-Serine + Indole <=> L-Tryptophan + H2O (R00674, EC 4.2.1.20). Catalysed by tryptophan synthase alpha chain: trpA; tryptophan synthase beta chain: trpB.
* S-Adenosyl-L-methionine <=> S-Adenosylmethioninamine. S-Adenosyl-L-methionine + H+ <=> S-Adenosylmethioninamine + CO2 (R00178, EC 4.1.1.50). Catalysed by S-adenosylmethionine decarboxylase: speD (D0A34_26325).
* Urea <=> Urea-1-carboxylate. ATP + Urea + HCO3- <=> ADP + Orthophosphate + Urea-1-carboxylate (R00774, EC 6.3.4.6). Catalysed by urea/guanidine carboxylase: uca (D0A34_15925).
* Urea-1-carboxylate <=> CO2. Urea-1-carboxylate + H2O <=> 2 CO2 + 2 Ammonia (R00005, EC 3.5.1.54). Catalysed by allophanate hydrolase: atzF (D0A34_15955).
* L-Arginine <=> Agmatine. L-Arginine <=> Agmatine + CO2 (R00566, EC 4.1.1.19). Catalysed by arginine decarboxylase: D0A34_21870.
* N1-(3-Aminopropyl)agmatine <=> Spermidine. N1-(3-Aminopropyl)agmatine + H2O <=> Spermidine + Urea (R10347, EC 3.5.3.24). Catalysed by N1-aminopropylagmatine ureohydrolase: speB (D0A34_22980).
* Isocitrate <=> Oxalosuccinate. Isocitrate + NADP+ <=> Oxalosuccinate + NADPH + H+ (R01899, EC 1.1.1.42). Catalysed by isocitrate dehydrogenase: D0A34_10615.
* Oxalosuccinate <=> 2-Oxoglutarate. Oxalosuccinate <=> 2-Oxoglutarate + CO2 (R00268, EC 1.1.1.42). Catalysed by isocitrate dehydrogenase: D0A34_10615.
* (S)-Malate <=> Fumarate. (S)-Malate <=> Fumarate + H2O (R01082, EC 4.2.1.2). Catalysed by fumarate hydratase, class II: D0A34_13415.
* alpha-D-Glucose 6-phosphate <=> beta-D-Glucose 6-phosphate (R02739, EC 5.1.3.15, 5.3.1.9). Catalysed by glucose-6-phosphate 1-epimerase: D0A34_13535; glucose-6-phosphate isomerase: D0A34_01325.
* beta-D-Glucose 6-phosphate <=> D-Glucono-1,5-lactone 6-phosphate. beta-D-Glucose 6-phosphate + NADP+ <=> D-Glucono-1,5-lactone 6-phosphate + NADPH + H+ (R02736, EC 1.1.1.363, 1.1.1.49). Catalysed by glucose-6-phosphate 1-dehydrogenase: D0A34_17540.
* D-Glucono-1,5-lactone 6-phosphate <=> 6-Phospho-D-gluconate. D-Glucono-1,5-lactone 6-phosphate + H2O <=> 6-Phospho-D-gluconate (R02035, EC 3.1.1.31). Catalysed by 6-phosphogluconolactonase: pgl (D0A34_22465).
* 6-Phospho-D-gluconate <=> D-Ribulose 5-phosphate. 6-Phospho-D-gluconate + NADP+ <=> D-Ribulose 5-phosphate + CO2 + NADPH + H+ (R01528, EC 1.1.1.44). Catalysed by 6-phosphogluconate dehydrogenase: gnd (D0A34_16620).
* 6-Phospho-D-gluconate <=> D-Ribulose 5-phosphate. 6-Phospho-D-gluconate + NAD+ <=> D-Ribulose 5-phosphate + CO2 + NADH + H+ (R10221, EC 1.1.1.343). Catalysed by 6-phosphogluconate dehydrogenase: gnd.
* beta-D-Glucose 6-phosphate <=> D-Glucono-1,5-lactone 6-phosphate. beta-D-Glucose 6-phosphate + NAD+ <=> D-Glucono-1,5-lactone 6-phosphate + NADH + H+ (R10907, EC 1.1.1.363). Catalysed by glucose-6-phosphate 1-dehydrogenase: D0A34_17540.
* alpha-D-Glucose 6-phosphate <=> beta-D-Fructose 6-phosphate (R02740, EC 5.3.1.9). Catalysed by glucose-6-phosphate isomerase: D0A34_01325.
* alpha-D-Glucose 6-phosphate <=> D-Fructose 6-phosphate (R13199, EC 5.3.1.9). Catalysed by glucose-6-phosphate isomerase: D0A34_01325.
* D-Glucose 6-phosphate <=> D-Glucose. ATP + D-Glucose <=> ADP + D-Glucose 6-phosphate (R00299, EC 2.7.1.2). Catalysed by glucokinase: D0A34_07565; glucokinase: D0A34_08185.
* D-Gluconic acid <=> 6-Phospho-D-gluconate. ATP + D-Gluconic acid <=> ADP + 6-Phospho-D-gluconate (R01737, EC 2.7.1.12). Catalysed by gluconokinase: D0A34_20265.
* D-Glucose 6-phosphate <=> D-Fructose 6-phosphate (R00771, EC 5.3.1.9). Catalysed by glucose-6-phosphate isomerase: D0A34_01325.
* 1D-myo-Inositol 3-phosphate <=> myo-Inositol. 1D-myo-Inositol 3-phosphate + H2O <=> myo-Inositol + Orthophosphate (R01187, EC 3.1.3.25). Catalysed by myo-inositol-1(or 4)-monophosphatase: D0A34_08050, D0A34_16880.
* Starch <=> D-Glucose 1-phosphate. Starch + Orthophosphate <=> Amylose + D-Glucose 1-phosphate (R02111, EC 2.4.1.1). Catalysed by glycogen phosphorylase: D0A34_07625; 4-alpha-glucanotransferase: malQ (D0A34_06105).
* Starch <=> Maltose + Dextrin. Starch <=> Dextrin + Maltose (R02112, EC 3.2.1.1, 3.2.1.133). Catalysed by alpha-amylase: D0A34_12100, D0A34_16615; cyclomaltodextrinase / maltogenic alpha-amylase / neopullulanase: D0A34_04680; maltose alpha-D-glucosyltransferase / alpha-amylase: treS (D0A34_01625), D0A34_27510.
* Maltodextrin <=> Maltose. Maltodextrin + H2O <=> Maltose (R11262, EC 3.2.1.1, 3.2.1.133). Catalysed by alpha-amylase: D0A34_12100, D0A34_16615; cyclomaltodextrinase / maltogenic alpha-amylase / neopullulanase: D0A34_04680; maltose alpha-D-glucosyltransferase / alpha-amylase: treS, D0A34_27510.
* Succinate <=> Succinyl-CoA. ATP + Succinate + CoA <=> ADP + Orthophosphate + Succinyl-CoA (R00405, EC 6.2.1.5). Catalysed by succinyl-CoA synthetase alpha subunit: D0A34_02585; succinyl-CoA synthetase beta subunit: D0A34_02580.
* Succinate <=> Fumarate. Quinone + Succinate <=> Hydroquinone + Fumarate (R02164, EC 1.3.5.1). Catalysed by succinate dehydrogenase flavoprotein subunit: D0A34_06735; succinate dehydrogenase iron-sulfur subunit: D0A34_18860; succinate dehydrogenase cytochrome b subunit: D0A34_09285.
* L-Threonine <=> Glycine. L-Threonine <=> Glycine + Acetaldehyde (R00751, EC 4.1.2.48). Catalysed by threonine aldolase: D0A34_03185.
* L-Threonine <=> 2-Oxobutanoate. L-Threonine <=> 2-Oxobutanoate + Ammonia (R00996, EC 4.3.1.19). Catalysed by threonine dehydratase: ilvA.
* gamma-Carotene <=> Chlorobactene. gamma-Carotene + 2 Acceptor <=> Chlorobactene + 2 Reduced acceptor (R07541, EC 1.3.99.39). Catalysed by carotenoid phi-ring synthase / carotenoid chi-ring synthase: D0A34_16180.
* (2'S)-Deoxymyxol 2'-alpha-L-fucoside <=> (3R,2'S)-Myxol 2'-alpha-L-fucoside (R07556, EC 1.14.13.-). Catalysed by beta-carotene hydroxylase: D0A34_01690.
* Geranyl diphosphate <=> all-trans-Nonaprenyl diphosphate. Geranyl diphosphate + 7 Isopentenyl diphosphate <=> all-trans-Nonaprenyl diphosphate + 7 Diphosphate (R09250, EC 2.5.1.84). Catalysed by all-trans-nonaprenyl-diphosphate synthase: sds.
* beta-Carotene <=> Echinenone (R12179). Catalysed by beta-carotene ketolase (CrtO type): D0A34_21575.
* Links Echinenone and 3'-Hydroxyechinenone. Echinenone + 2 Reduced ferredoxin + H+ + Oxygen <=> 3'-Hydroxyechinenone + 2 Oxidized ferredoxin + H2O (R07561, EC 1.14.13.-). Catalysed by beta-carotene hydroxylase: D0A34_01690.
* Echinenone <=> Canthaxanthin (R12180). Catalysed by beta-carotene ketolase (CrtO type): D0A34_21575.
* Penicillin <=> Penicilloic acid. Penicillin + H2O <=> Penicilloic acid (R06363, EC 3.5.2.6). Catalysed by beta-lactamase class A: D0A34_09535, D0A34_12810, D0A34_18050, D0A34_20615.
* Fe-coproporphyrin III <=> Coproporphyrin III. Fe-coproporphyrin III + 2 H+ <=> Coproporphyrin III + Fe2+ (R11329, EC 4.99.1.9). Catalysed by protoporphyrin/coproporphyrin ferrochelatase: D0A34_15780, D0A34_23335.
* Aminofructose 6-phosphate <=> Iminoerythrose 4-phosphate. Aminofructose 6-phosphate + D-Ribose 5-phosphate <=> Iminoerythrose 4-phosphate + Sedoheptulose 7-phosphate (R06590, EC 2.2.1.1). Catalysed by transketolase: tkt.
* AMP <=> ADP. ATP + AMP <=> 2 ADP (R00127, EC 2.7.4.3). Catalysed by adenylate kinase: D0A34_00315, D0A34_25990.
* IMP <=> 1-(5'-Phosphoribosyl)-5-formamido-4-imidazolecarboxamide. IMP + H2O <=> 1-(5'-Phosphoribosyl)-5-formamido-4-imidazolecarboxamide (R01127, EC 3.5.4.10). Catalysed by phosphoribosylaminoimidazolecarboxamide formyltransferase / IMP cyclohydrolase: purH (D0A34_12040).
* IMP <=> Xanthosine 5'-phosphate. IMP + NAD+ + H2O <=> Xanthosine 5'-phosphate + NADH + H+ (R01130, EC 1.1.1.205). Catalysed by IMP dehydrogenase: D0A34_14535.
* Xanthosine 5'-phosphate <=> Xanthosine. Xanthosine 5'-phosphate + H2O <=> Xanthosine + Orthophosphate (R02719, EC 3.1.3.5). Catalysed by 5'/3'-nucleotidase: surE (D0A34_05685), surE (D0A34_23510).
* L-Asparagine <=> L-Aspartate. L-Asparagine + H2O <=> L-Aspartate + Ammonia (R00485, EC 3.5.1.1). Catalysed by L-asparaginase: D0A34_02375; L-asparaginase / beta-aspartyl-peptidase: D0A34_12795, D0A34_25210.
* Sulfate <=> Adenylyl sulfate. ATP + Sulfate <=> Diphosphate + Adenylyl sulfate (R00529, EC 2.7.7.4). Catalysed by sulfate adenylyltransferase: sat (D0A34_01875).
* L-Asparagine <=> L-Aspartate. ATP + L-Aspartate + L-Glutamine + H2O <=> AMP + Diphosphate + L-Asparagine + L-Glutamate (R00578, EC 6.3.5.4). Catalysed by asparagine synthase (glutamine-hydrolysing): D0A34_07740.
* Ethanol <=> Acetaldehyde. Ethanol + NADP+ <=> Acetaldehyde + NADPH + H+ (R00746, EC 1.1.1.2). Catalysed by alcohol dehydrogenase (NADP+): D0A34_15645.
* Ethanol <=> Acetaldehyde. Ethanol + NAD+ <=> Acetaldehyde + NADH + H+ (R00754, EC 1.1.1.1). Catalysed by S-(hydroxymethyl)glutathione dehydrogenase / alcohol dehydrogenase: D0A34_03505.
* 5-Phosphoribosylamine <=> 5-Phospho-alpha-D-ribose 1-diphosphate. 5-Phosphoribosylamine + Diphosphate + L-Glutamate <=> L-Glutamine + 5-Phospho-alpha-D-ribose 1-diphosphate + H2O (R01072, EC 2.4.2.14). Catalysed by amidophosphoribosyltransferase: D0A34_26475.
* L-Leucine <=> 4-Methyl-2-oxopentanoate. L-Leucine + 2-Oxoglutarate <=> 4-Methyl-2-oxopentanoate + L-Glutamate (R01090, EC 2.6.1.42). Catalysed by branched-chain amino acid aminotransferase: D0A34_03515.
* beta-D-Glucose <=> beta-D-Glucose 6-phosphate. ATP + beta-D-Glucose <=> ADP + beta-D-Glucose 6-phosphate (R01600, EC 2.7.1.2). Catalysed by glucokinase: D0A34_07565; glucokinase: D0A34_08185.
* beta-D-Glucose <=> beta-D-Glucose 6-phosphate. Polyphosphate + beta-D-Glucose <=> Polyphosphate + beta-D-Glucose 6-phosphate (R02187, EC 2.7.1.63). Catalysed by polyphosphate glucokinase: D0A34_04650.
* Apo-[acyl-carrier protein] <=> Acyl-carrier protein. CoA + Apo-[acyl-carrier protein] <=> Adenosine 3',5'-bisphosphate + Acyl-carrier protein (R01625, EC 2.7.8.7). Catalysed by holo-[acyl-carrier protein] synthase: acpS (D0A34_00940).
* alpha-D-Glucose <=> alpha-D-Glucose 6-phosphate. ATP + alpha-D-Glucose <=> ADP + alpha-D-Glucose 6-phosphate (R01786, EC 2.7.1.2). Catalysed by glucokinase: D0A34_07565; glucokinase: D0A34_08185.
* alpha-D-Glucose <=> alpha-D-Glucose 6-phosphate. Polyphosphate + alpha-D-Glucose <=> Polyphosphate + alpha-D-Glucose 6-phosphate (R02189, EC 2.7.1.63). Catalysed by polyphosphate glucokinase: D0A34_04650.
* N-Acetylornithine <=> N-Acetyl-L-glutamate 5-semialdehyde. N-Acetylornithine + 2-Oxoglutarate <=> N-Acetyl-L-glutamate 5-semialdehyde + L-Glutamate (R02283, EC 2.6.1.11). Catalysed by acetylornithine/N-succinyldiaminopimelate aminotransferase: D0A34_23245.
* Bilirubin <=> Biliverdin. Bilirubin + NAD+ <=> Biliverdin + NADH + H+ (R02391, EC 1.3.1.24). Catalysed by biliverdin reductase: D0A34_04130.
* Bilirubin <=> Biliverdin. Bilirubin + NADP+ <=> Biliverdin + NADPH + H+ (R02393, EC 1.3.1.24). Catalysed by biliverdin reductase: D0A34_04130.
* Prunasin <=> Mandelonitrile. Prunasin + H2O <=> Mandelonitrile + D-Glucose (R02558, EC 3.2.1.21). Catalysed by beta-glucosidase: D0A34_00130.
* Prunasin <=> Amygdalin. Prunasin + D-Glucose <=> Amygdalin + H2O (R02985, EC 3.2.1.21). Catalysed by beta-glucosidase: D0A34_00130.
* 5-Phosphoribosylamine <=> 5'-Phosphoribosylglycinamide. ATP + 5-Phosphoribosylamine + Glycine <=> ADP + Orthophosphate + 5'-Phosphoribosylglycinamide (R04144, EC 6.3.4.13). Catalysed by phosphoribosylamine---glycine ligase: D0A34_27255.
* 5'-Phosphoribosylglycinamide <=> 5'-Phosphoribosyl-N-formylglycinamide. 10-Formyltetrahydrofolate + 5'-Phosphoribosylglycinamide <=> Tetrahydrofolate + 5'-Phosphoribosyl-N-formylglycinamide (R04325, EC 2.1.2.2). Catalysed by phosphoribosylglycinamide formyltransferase 1: D0A34_11380.
* 5'-Phosphoribosyl-N-formylglycinamide <=> 2-(Formamido)-N1-(5'-phosphoribosyl)acetamidine. ATP + 5'-Phosphoribosyl-N-formylglycinamide + L-Glutamine + H2O <=> ADP + Orthophosphate + 2-(Formamido)-N1-(5'-phosphoribosyl)acetamidine + L-Glutamate (R04463, EC 6.3.5.3). Catalysed by phosphoribosylformylglycinamidine synthase subunit PurS: purS (D0A34_02505); phosphoribosylformylglycinamidine synthase subunit PurQ / glutaminase: purQ; phosphoribosylformylglycinamidine synthase subunit PurL: purL (D0A34_26465).
* 2-(Formamido)-N1-(5'-phosphoribosyl)acetamidine <=> Aminoimidazole ribotide. ATP + 2-(Formamido)-N1-(5'-phosphoribosyl)acetamidine <=> ADP + Orthophosphate + Aminoimidazole ribotide (R04208, EC 6.3.3.1). Catalysed by phosphoribosylformylglycinamidine cyclo-ligase: D0A34_09335.
* Aminoimidazole ribotide <=> 5-Carboxyamino-1-(5-phospho-D-ribosyl)imidazole. ATP + Aminoimidazole ribotide + HCO3- <=> ADP + Orthophosphate + 5-Carboxyamino-1-(5-phospho-D-ribosyl)imidazole (R07404, EC 6.3.4.18). Catalysed by 5-(carboxyamino)imidazole ribonucleotide synthase: D0A34_27250.
* 5-Carboxyamino-1-(5-phospho-D-ribosyl)imidazole <=> 1-(5-Phospho-D-ribosyl)-5-amino-4-imidazolecarboxylate (R07405, EC 5.4.99.18). Catalysed by 5-(carboxyamino)imidazole ribonucleotide mutase: purE (D0A34_13270).
* 1-(5-Phospho-D-ribosyl)-5-amino-4-imidazolecarboxylate <=> 1-(5'-Phosphoribosyl)-5-amino-4-(N-succinocarboxamide)-imidazole. ATP + 1-(5-Phospho-D-ribosyl)-5-amino-4-imidazolecarboxylate + L-Aspartate <=> ADP + Orthophosphate + 1-(5'-Phosphoribosyl)-5-amino-4-(N-succinocarboxamide)-imidazole (R04591, EC 6.3.2.6). Catalysed by phosphoribosylaminoimidazole-succinocarboxamide synthase: D0A34_10655.
* 1-(5'-Phosphoribosyl)-5-amino-4-(N-succinocarboxamide)-imidazole <=> 1-(5'-Phosphoribosyl)-5-amino-4-imidazolecarboxamide. 1-(5'-Phosphoribosyl)-5-amino-4-(N-succinocarboxamide)-imidazole <=> Fumarate + 1-(5'-Phosphoribosyl)-5-amino-4-imidazolecarboxamide (R04559, EC 4.3.2.2). Catalysed by adenylosuccinate lyase: D0A34_15290.
* 1-(5'-Phosphoribosyl)-5-amino-4-imidazolecarboxamide <=> 1-(5'-Phosphoribosyl)-5-formamido-4-imidazolecarboxamide. 10-Formyltetrahydrofolate + 1-(5'-Phosphoribosyl)-5-amino-4-imidazolecarboxamide <=> Tetrahydrofolate + 1-(5'-Phosphoribosyl)-5-formamido-4-imidazolecarboxamide (R04560, EC 2.1.2.3). Catalysed by phosphoribosylaminoimidazolecarboxamide formyltransferase / IMP cyclohydrolase: purH.
* 2-Octaprenyl-3-methyl-5-hydroxy-6-methoxy-1,4-benzoquinone <=> Ubiquinone-8. 2-Octaprenyl-3-methyl-5-hydroxy-6-methoxy-1,4-benzoquinone + S-Adenosyl-L-methionine <=> Ubiquinone-8 + S-Adenosyl-L-homocysteine (R05614, EC 2.1.1.64). Catalysed by 2-polyprenyl-6-hydroxyphenyl methylase / 3-demethylubiquinone-9 3-methyltransferase: ubiG.
* Chlorophyllide <=> Protochlorophyllide. Chlorophyllide + NADP+ <=> Protochlorophyllide + NADPH + H+ (R03845, EC 1.3.1.33). Catalysed by protochlorophyllide reductase: D0A34_26120.
* Chlorophyllide <=> Protochlorophyllide. Chlorophyllide + Oxidized ferredoxin + 2 ADP + 2 Orthophosphate <=> Protochlorophyllide + Reduced ferredoxin + 2 ATP + 2 H2O (R06282, EC 1.3.7.7). Catalysed by light-independent protochlorophyllide reductase subunit L: D0A34_02470; light-independent protochlorophyllide reductase subunit N: D0A34_02455; light-independent protochlorophyllide reductase subunit B: D0A34_02300.
* Chlorophyllide <=> Chlorophyll a. Chlorophyllide + Phytyl diphosphate <=> Chlorophyll a + Diphosphate (R06284, EC 2.5.1.62). Catalysed by chlorophyll/bacteriochlorophyll a synthase: chlG (D0A34_07290).
* Chlorophyllide b <=> Chlorophyll b. Chlorophyllide b + Phytyl diphosphate <=> Chlorophyll b + Diphosphate (R09067, EC 2.5.1.62). Catalysed by chlorophyll/bacteriochlorophyll a synthase: chlG.
* Bacteriochlorophyllide a <=> Geranylgeranyl bacteriochlorophyllide a. Geranylgeranyl diphosphate + Bacteriochlorophyllide a <=> Geranylgeranyl bacteriochlorophyllide a + Diphosphate (R11514, EC 2.5.1.133). Catalysed by chlorophyll/bacteriochlorophyll a synthase: chlG.
* Divinyl chlorophyllide a <=> Divinylprotochlorophyllide. Divinyl chlorophyllide a + NADP+ <=> Divinylprotochlorophyllide + NADPH + H+ (R06286, EC 1.3.1.33). Catalysed by protochlorophyllide reductase: D0A34_26120.
* Bacteriochlorophyll a <=> Geranylgeranyl bacteriochlorophyllide a. Bacteriochlorophyll a + 3 NADP+ <=> Geranylgeranyl bacteriochlorophyllide a + 3 NADPH + 3 H+ (R11226, EC 1.3.1.111). Catalysed by geranylgeranyl diphosphate/geranylgeranyl-bacteriochlorophyllide a reductase: chlP.
* D-Fructose <=> D-Fructose 6-phosphate. ATP + D-Fructose <=> ADP + D-Fructose 6-phosphate (R00760, EC 2.7.1.4). Catalysed by fructokinase: D0A34_20260.
* Sucrose 6'-phosphate <=> Sucrose. Sucrose 6'-phosphate + H2O <=> Sucrose + Orthophosphate (R00805, EC 3.1.3.24). Catalysed by sucrose-6-phosphatase: D0A34_19850.
* Sucrose <=> D-Fructose. Sucrose + H2O <=> D-Fructose + D-Glucose (R00801, EC 3.2.1.20). Catalysed by alpha-glucosidase: D0A34_16645.
* Sucrose <=> UDP-glucose. UDP-glucose + D-Fructose <=> UDP + Sucrose (R00806, EC 2.4.1.13). Catalysed by sucrose synthase: D0A34_10375.
* Links UDP-glucose and UDP-6-sulfoquinovose. UDP-glucose + Sulfite <=> UDP-6-sulfoquinovose + H2O (R05775, EC 3.13.1.1). Catalysed by UDP-sulfoquinovose synthase: D0A34_09160.
* Prephytoene diphosphate <=> all-trans-Phytoene + Diphosphate (R07270, EC 2.5.1.32). Catalysed by 15-cis-phytoene synthase: D0A34_24660.
* Enzyme N6-(dihydrolipoyl)lysine + NAD+ <=> Enzyme N6-(lipoyl)lysine + NADH + H+ (R07618, EC 1.8.1.4). Catalysed by dihydrolipoyl dehydrogenase: lpdA.

Other genes on the map:
* plsX (D0A34_09230): phosphate acyltransferase PlsX [K03621; EC 2.3.1.274]

Modules complete in this genome:
* Lysine biosynthesis, DAP aminotransferase pathway, aspartate => lysine (M00527)
* Valine/isoleucine biosynthesis, pyruvate => valine / 2-oxobutanoate => isoleucine (M00019)
* Cysteine biosynthesis, serine => cysteine (M00021)
* Tryptophan biosynthesis, chorismate => tryptophan (M00023)
* C10-C20 isoprenoid biosynthesis, bacteria (M00364)
* Threonine biosynthesis, aspartate => homoserine => threonine (M00018)
* Heme biosynthesis, plants and bacteria, glutamate => heme (M00121)
* C5 isoprenoid biosynthesis, non-mevalonate pathway (M00096)
* Lycopene biosynthesis, geranylgeranyl-PP => lycopene (M00097)
* Trehalose biosynthesis, D-glucose-1P => trehalose (M00565)
* Leucine biosynthesis, 2-oxoisovalerate => 2-oxoisocaproate (M00432)
* dTDP-L-Rha biosynthesis, Glc-1P => dTDP-L-Rha (M00793)
* Phylloquinone biosynthesis, chorismate (+ phytyl-PP) => phylloquinol (M00932)
* Ornithine-ammonia cycle (M00978)
* Zeaxanthin biosynthesis, lycopene => beta-carotene => zeaxanthin (M01045)

Related pathways:
* Glycolysis / Gluconeogenesis; Citrate cycle (TCA cycle); Pentose phosphate pathway; Ascorbate and aldarate metabolism; Ubiquinone and other terpenoid-quinone biosynthesis; Arginine biosynthesis; Purine metabolism; Alanine, aspartate and glutamate metabolism; Glycine, serine and threonine metabolism; Monobactam biosynthesis; Cysteine and methionine metabolism; Valine, leucine and isoleucine degradation; Valine, leucine and isoleucine biosynthesis; Lysine biosynthesis; Penicillin and cephalosporin biosynthesis; Carbapenem biosynthesis; Histidine metabolism; Tryptophan metabolism; Phenylalanine, tyrosine and tryptophan biosynthesis; Novobiocin biosynthesis; Phenazine biosynthesis; Cyanoamino acid metabolism; Starch and sucrose metabolism; Streptomycin biosynthesis; Polyketide sugar unit biosynthesis; Acarbose and validamycin biosynthesis; Glycerophospholipid metabolism; Glyoxylate and dicarboxylate metabolism; Butanoate metabolism; Riboflavin metabolism; Pantothenate and CoA biosynthesis; Porphyrin metabolism; Terpenoid backbone biosynthesis; Carotenoid biosynthesis; Biosynthesis of various plant secondary metabolites; Biosynthesis of siderophore group nonribosomal peptides
